One subsystem of Genome-scale model of Yarrowia lipolytica (Halion1/dFBA-Y.lipo), a genome-scale metabolic model of Yarrowia lipolytica CLIB122: 40 reactions.

- ceramide-2'-(C24) [endoplasmic reticulum] <=> ceramide-2'-(C24) [Golgi]. ceramide-2' (sphinganine:n-C24:0OH) transport, no gene assigned.
- ceramide-2'-(C26) [endoplasmic reticulum] <=> ceramide-2'-(C26) [Golgi]. ceramide-2' (sphinganine:n-C26:0OH) transport, no gene assigned.
- ceramide-3-(C24) [endoplasmic reticulum] <=> ceramide-3-(C24) [Golgi]. ceramide-3 (Phytosphingosine:n-C24:0OH) transport, no gene assigned.
- ceramide-3-(C26) [endoplasmic reticulum] <=> ceramide-3-(C26) [Golgi]. ceramide-3 (Phytosphingosine:n-C26:0OH) transport, no gene assigned.
- ceramide-1-(C24) [Golgi] <=> ceramide-1-(C24) [endoplasmic reticulum]. ceramide transport, no gene assigned.
- ceramide-2-(C24) [Golgi] <=> ceramide-2-(C24) [endoplasmic reticulum]. ceramide transport, no gene assigned.
- ceramide-4-(C24) [Golgi] <=> ceramide-4-(C24) [endoplasmic reticulum]. ceramide transport, no gene assigned.
- ceramide-1-(C26) [Golgi] <=> ceramide-1-(C26) [endoplasmic reticulum]. ceramide transport, no gene assigned.
- ceramide-2-(C26) [Golgi] <=> ceramide-2-(C26) [endoplasmic reticulum]. ceramide transport, no gene assigned.
- ceramide-4-(C26) [Golgi] <=> ceramide-4-(C26) [endoplasmic reticulum]. ceramide transport, no gene assigned.
- inositol-P-ceramide A (C24)_C48H96NO11P [Golgi] <=> inositol-P-ceramide A (C24)_C48H96NO11P [endoplasmic reticulum]. IPC transport, no gene assigned.
- inositol-P-ceramide B (C24)_C48H96NO12P [Golgi] <=> inositol-P-ceramide B (C24)_C48H96NO12P [endoplasmic reticulum]. IPC transport, no gene assigned.
- inositol-P-ceramide B' (C24)_C48H96NO12P [Golgi] <=> inositol-P-ceramide B' (C24)_C48H96NO12P [endoplasmic reticulum]. IPC transport, no gene assigned.
- inositol-P-ceramide C (C24)_C48H96NO13P [Golgi] <=> inositol-P-ceramide C (C24)_C48H96NO13P [endoplasmic reticulum]. IPC transport, no gene assigned.
- inositol-P-ceramide D (C24)_C48H96NO14P [Golgi] <=> inositol-P-ceramide D (C24)_C48H96NO14P [endoplasmic reticulum]. IPC transport, no gene assigned.
- inositol-P-ceramide A (C26)_C50H100NO11P [Golgi] <=> inositol-P-ceramide A (C26)_C50H100NO11P [endoplasmic reticulum]. IPC transport, no gene assigned.
- inositol-P-ceramide B (C26)_C50H100NO12P [Golgi] <=> inositol-P-ceramide B (C26)_C50H100NO12P [endoplasmic reticulum]. IPC transport, no gene assigned.
- inositol-P-ceramide B' (C26)_C50H100NO12P [Golgi] <=> inositol-P-ceramide B' (C26)_C50H100NO12P [endoplasmic reticulum]. IPC transport, no gene assigned.
- inositol-P-ceramide C (C26)_C50H100NO13P [Golgi] <=> inositol-P-ceramide C (C26)_C50H100NO13P [endoplasmic reticulum]. IPC transport, no gene assigned.
- inositol-P-ceramide D (C26)_C50H100NO14P [Golgi] <=> inositol-P-ceramide D (C26)_C50H100NO14P [endoplasmic reticulum]. IPC transport, no gene assigned.
- inositol phosphomannosylinositol phosphoceramide A (C24)_C60H117NO24P2 [Golgi] <=> inositol phosphomannosylinositol phosphoceramide A (C24)_C60H117NO24P2 [endoplasmic reticulum]. M(IP)2C transport, no gene assigned.
- inositol phosphomannosylinositol phosphoceramide B (C24)_C60H117NO25P2 [Golgi] <=> inositol phosphomannosylinositol phosphoceramide B (C24)_C60H117NO25P2 [endoplasmic reticulum]. M(IP)2C transport, no gene assigned.
- inositol phosphomannosylinositol phosphoceramide B' (C24)_C60H117NO25P2 [Golgi] <=> inositol phosphomannosylinositol phosphoceramide B' (C24)_C60H117NO25P2 [endoplasmic reticulum]. M(IP)2C transport, no gene assigned.
- inositol phosphomannosylinositol phosphoceramide C (C24)_C60H117NO26P2 [Golgi] <=> inositol phosphomannosylinositol phosphoceramide C (C24)_C60H117NO26P2 [endoplasmic reticulum]. M(IP)2C transport, no gene assigned.
- inositol phosphomannosylinositol phosphoceramide D (C24)_C60H117NO27P2 [Golgi] <=> inositol phosphomannosylinositol phosphoceramide D (C24)_C60H117NO27P2 [endoplasmic reticulum]. M(IP)2C transport, no gene assigned.
- inositol phosphomannosylinositol phosphoceramide A (C26)_C62H121NO24P2 [Golgi] <=> inositol phosphomannosylinositol phosphoceramide A (C26)_C62H121NO24P2 [endoplasmic reticulum]. M(IP)2C transport, no gene assigned.
- inositol phosphomannosylinositol phosphoceramide B (C26)_C62H121NO25P2 [Golgi] <=> inositol phosphomannosylinositol phosphoceramide B (C26)_C62H121NO25P2 [endoplasmic reticulum]. M(IP)2C transport, no gene assigned.
- inositol phosphomannosylinositol phosphoceramide B' (C26)_C62H121NO25P2 [Golgi] <=> inositol phosphomannosylinositol phosphoceramide B' (C26)_C62H121NO25P2 [endoplasmic reticulum]. M(IP)2C transport, no gene assigned.
- inositol phosphomannosylinositol phosphoceramide C (C26)_C62H121NO26P2 [Golgi] <=> inositol phosphomannosylinositol phosphoceramide C (C26)_C62H121NO26P2 [endoplasmic reticulum]. M(IP)2C transport, no gene assigned.
- inositol phosphomannosylinositol phosphoceramide D (C26)_C62H121NO27P2 [Golgi] <=> inositol phosphomannosylinositol phosphoceramide D (C26)_C62H121NO27P2 [endoplasmic reticulum]. M(IP)2C transport, no gene assigned.
- mannosylinositol phosphorylceramide A (C24)_C54H106NO16P [Golgi] <=> mannosylinositol phosphorylceramide A (C24)_C54H106NO16P [endoplasmic reticulum]. MIPC transport, no gene assigned.
- mannosylinositol phosphorylceramide B (C24)_C54H106NO17P [Golgi] <=> mannosylinositol phosphorylceramide B (C24)_C54H106NO17P [endoplasmic reticulum]. MIPC transport, no gene assigned.
- mannosylinositol phosphorylceramide B' (C24)_C54H106NO17P [Golgi] <=> mannosylinositol phosphorylceramide B' (C24)_C54H106NO17P [endoplasmic reticulum]. MIPC transport, no gene assigned.
- mannosylinositol phosphorylceramide C (C24)_C54H106NO18P [Golgi] <=> mannosylinositol phosphorylceramide C (C24)_C54H106NO18P [endoplasmic reticulum]. MIPC transport, no gene assigned.
- mannosylinositol phosphorylceramide D (C24)_C54H106NO19P [Golgi] <=> mannosylinositol phosphorylceramide D (C24)_C54H106NO19P [endoplasmic reticulum]. MIPC transport, no gene assigned.
- mannosylinositol phosphorylceramide A (C26)_C56H110NO16P [Golgi] <=> mannosylinositol phosphorylceramide A (C26)_C56H110NO16P [endoplasmic reticulum]. MIPC transport, no gene assigned.
- mannosylinositol phosphorylceramide B (C26)_C56H110NO17P [Golgi] <=> mannosylinositol phosphorylceramide B (C26)_C56H110NO17P [endoplasmic reticulum]. MIPC transport, no gene assigned.
- mannosylinositol phosphorylceramide B' (C26)_C56H110NO17P [Golgi] <=> mannosylinositol phosphorylceramide B' (C26)_C56H110NO17P [endoplasmic reticulum]. MIPC transport, no gene assigned.
- mannosylinositol phosphorylceramide C (C26)_C56H110NO18P [Golgi] <=> mannosylinositol phosphorylceramide C (C26)_C56H110NO18P [endoplasmic reticulum]. MIPC transport, no gene assigned.
- mannosylinositol phosphorylceramide D (C26)_C56H110NO19P [Golgi] <=> mannosylinositol phosphorylceramide D (C26)_C56H110NO19P [endoplasmic reticulum]. MIPC transport, no gene assigned.

Subsystem: Transport, ER to Golgi